YL27 (AGStecher/OMM12-Resource): ubiquinol-6 biosynthesis from 4-hydroxybenzoate (eukaryotic)
Organism: an organism or community that the file does not name
4 reactions and 1 gene.

- S-Adenosyl-L-methionine + 2-Hexaprenyl-6-methoxy-1,4-benzoquinone -> H+ + S-Adenosyl-homocysteine + 2-Hexaprenyl-3-methyl-6-methoxy-1,4-benzoquinone in the cytosol. rxn03391 (EC 2.1.1.201), encoded by QQR09961_1.
- S-Adenosyl-L-methionine + 2-Octaprenyl-6-methoxy-1,4-benzoquinone -> H+ + S-Adenosyl-homocysteine + 2-Octaprenyl-3-methyl-6-methoxy-1,4-benzoquinone in the cytosol. rxn03397_c0 (EC 2.1.1.201), encoded by QQR09961_1.
- S-Adenosyl-L-methionine + 2-Octaprenyl-6-methoxy-1,4-benzoquinol -> H+ + S-Adenosyl-homocysteine + 2-Octaprenyl3-methyl-6-methoxy- 1,4-benzoquinol in the cytosol. 2-Octaprenyl-6-methoxy-benzoquinol methylase (EC 2.1.1.201), encoded by QQR09961_1.
- S-Adenosyl-L-methionine + 2-Polyprenyl-6-methoxy-1,4-benzoquinone -> H+ + S-Adenosyl-homocysteine + 2-Polyprenyl-3-methyl-6-methoxy-1,4-benzoquinone in the cytosol. R08774 (EC 2.1.1.201), encoded by QQR09961_1.